# Valine, leucine and isoleucine biosynthesis - Nocardioides sp. LMS-CY
KEGG pathway nocl00290
Organism: Nocardioides sp. LMS-CY (Prokaryotes > Bacteria > Actinomycetota > Nocardioides)
Genes are placed on KEGG's reference pathway by orthology. The organism may not use every step.
Only part of this genome's gene assignments is listed here.
Class: Metabolism > Amino acid metabolism

Valine/isoleucine biosynthesis, pyruvate => valine / 2-oxobutanoate => isoleucine (module M00019, complete in this genome):
1) Pyruvate => (S)-2-Acetolactate. (S)-2-Acetolactate + CO2 <=> 2 Pyruvate (R00226, EC 2.2.1.6). Catalysed by acetolactate synthase I/III small subunit: ilvN (KM427_18265).
2) (S)-2-Acetolactate <=> 3-Hydroxy-3-methyl-2-oxobutanoic acid (R05071, EC 1.1.1.86). Catalysed by ketol-acid reductoisomerase: ilvC (KM427_18260).
3) 3-Hydroxy-3-methyl-2-oxobutanoic acid <=> (R)-2,3-Dihydroxy-3-methylbutanoate. (R)-2,3-Dihydroxy-3-methylbutanoate + NADP+ <=> 3-Hydroxy-3-methyl-2-oxobutanoic acid + NADPH + H+ (R04440, EC 1.1.1.86). Catalysed by ketol-acid reductoisomerase: ilvC.
* Alternative to steps 2-3: (S)-2-Acetolactate => (R)-2,3-Dihydroxy-3-methylbutanoate. (R)-2,3-Dihydroxy-3-methylbutanoate + NADP+ <=> (S)-2-Acetolactate + NADPH + H+ (R04439, EC 1.1.1.86). Catalysed by ketol-acid reductoisomerase: ilvC.
4) (R)-2,3-Dihydroxy-3-methylbutanoate => 3-Methyl-2-oxobutanoic acid. (R)-2,3-Dihydroxy-3-methylbutanoate <=> 3-Methyl-2-oxobutanoic acid + H2O (R04441, EC 4.2.1.9). Catalysed by dihydroxy-acid dehydratase: ilvD (KM427_18435), ilvD (KM427_18440).
5) 3-Methyl-2-oxobutanoic acid => L-Valine. Reaction R01214.
6) New starting compound: 2-Oxobutanoate => (S)-2-Aceto-2-hydroxybutanoate. Pyruvate + 2-Oxobutanoate <=> (S)-2-Aceto-2-hydroxybutanoate + CO2 (R08648, EC 2.2.1.6). Catalysed by acetolactate synthase I/III small subunit: ilvN.
7) (S)-2-Aceto-2-hydroxybutanoate <=> (R)-3-Hydroxy-3-methyl-2-oxopentanoate (R05069, EC 1.1.1.86). Catalysed by ketol-acid reductoisomerase: ilvC.
8) (R)-3-Hydroxy-3-methyl-2-oxopentanoate <=> (R)-2,3-Dihydroxy-3-methylpentanoate. (R)-2,3-Dihydroxy-3-methylpentanoate + NADP+ <=> (R)-3-Hydroxy-3-methyl-2-oxopentanoate + NADPH + H+ (R05068, EC 1.1.1.86). Catalysed by ketol-acid reductoisomerase: ilvC.
9) (R)-2,3-Dihydroxy-3-methylpentanoate => (S)-3-Methyl-2-oxopentanoic acid. (R)-2,3-Dihydroxy-3-methylpentanoate <=> (S)-3-Methyl-2-oxopentanoic acid + H2O (R05070, EC 4.2.1.9). Catalysed by dihydroxy-acid dehydratase: ilvD.
10) (S)-3-Methyl-2-oxopentanoic acid => L-Isoleucine. Reaction R02199.

Leucine biosynthesis, 2-oxoisovalerate => 2-oxoisocaproate (module M00432, complete in this genome):
1) 3-Methyl-2-oxobutanoic acid + Acetyl-CoA => alpha-Isopropylmalate. alpha-Isopropylmalate + CoA <=> Acetyl-CoA + 3-Methyl-2-oxobutanoic acid + H2O (R01213, EC 2.3.3.13). Catalysed by 2-isopropylmalate synthase: cimA (KM427_09310), leuA (KM427_17135).
2) alpha-Isopropylmalate <=> (2R,3S)-3-Isopropylmalate. alpha-Isopropylmalate <=> 2-Isopropylmaleate + H2O (R03968, EC 4.2.1.33). Catalysed by 3-isopropylmalate/(R)-2-methylmalate dehydratase large subunit: leuC (KM427_09805); 3-isopropylmalate/(R)-2-methylmalate dehydratase small subunit: leuD (KM427_09810). Then: (2R,3S)-3-Isopropylmalate <=> 2-Isopropylmaleate + H2O (R04001, EC 4.2.1.33). Catalysed by 3-isopropylmalate/(R)-2-methylmalate dehydratase large subunit: leuC; 3-isopropylmalate/(R)-2-methylmalate dehydratase small subunit: leuD.
3) (2R,3S)-3-Isopropylmalate => 4-Methyl-2-oxopentanoate. Reaction R04426 then R01652.

Further reactions:
* L-Threonine => 2-Oxobutanoate. L-Threonine <=> 2-Oxobutanoate + Ammonia (R00996, EC 4.3.1.19). Catalysed by threonine dehydratase: ilvA (KM427_21845).
* (R)-2-Methylmalate => 2-Methylmaleate. (R)-2-Methylmalate <=> 2-Methylmaleate + H2O (R03896, EC 4.2.1.35). Catalysed by 3-isopropylmalate/(R)-2-methylmalate dehydratase large subunit: leuC; 3-isopropylmalate/(R)-2-methylmalate dehydratase small subunit: leuD.
* 2-Methylmaleate => D-erythro-3-Methylmalate. 2-Methylmaleate + H2O <=> D-erythro-3-Methylmalate (R03898, EC 4.2.1.35). Catalysed by 3-isopropylmalate/(R)-2-methylmalate dehydratase large subunit: leuC; 3-isopropylmalate/(R)-2-methylmalate dehydratase small subunit: leuD.

Modules complete in this genome:
* Valine/isoleucine biosynthesis, pyruvate => valine / 2-oxobutanoate => isoleucine (M00019)
* Isoleucine biosynthesis, threonine => 2-oxobutanoate => isoleucine (M00570)
* Leucine biosynthesis, 2-oxoisovalerate => 2-oxoisocaproate (M00432)
